Pathway: Chloroalkane and chloroalkene degradation - Pectobacterium atrosepticum 21A
KEGG pathway pato00625
Organism: Pectobacterium atrosepticum 21A (Prokaryotes > Bacteria > Enterobacteria > Pectobacterium)
Derived from the reference map by orthology, which does not show that the pathway is active here.
Class: Metabolism > Xenobiotics biodegradation and metabolism

## Reactions
  Chloroacetic acid => Glycolate. Chloroacetic acid + H2O <=> Glycolate + Hydrochloric acid (R05287, EC 3.8.1.2). Catalysed by 2-haloacid dehalogenase: GZ59_39550.
  trans-3-Chloro-2-propene-1-ol => trans-3-Chloroallyl aldehyde. trans-3-Chloro-2-propene-1-ol + NAD+ <=> trans-3-Chloroallyl aldehyde + NADH + H+ (R05233, EC 1.1.1.1). Catalysed by S-(hydroxymethyl)glutathione dehydrogenase / alcohol dehydrogenase: adhC (GZ59_18460); acetaldehyde dehydrogenase / alcohol dehydrogenase: adhE (GZ59_22360).
  cis-3-Chloro-2-propene-1-ol => cis-3-Chloroallyl aldehyde. cis-3-Chloro-2-propene-1-ol + NAD+ <=> cis-3-Chloroallyl aldehyde + NADH + H+ (R05234, EC 1.1.1.1). Catalysed by S-(hydroxymethyl)glutathione dehydrogenase / alcohol dehydrogenase: adhC; acetaldehyde dehydrogenase / alcohol dehydrogenase: adhE.
  Acetylene => Ethylene. Acetylene + Reduced ferredoxin + 2 H+ + ATP + H2O <=> Ethylene + Oxidized ferredoxin + ADP + Orthophosphate (R05496, EC 1.18.6.1). Catalysed by nitrogenase molybdenum-iron protein alpha chain: nifD (GZ59_29590); nitrogenase iron protein NifH: nifH (GZ59_29600); nitrogenase molybdenum-iron protein beta chain: nifK (GZ59_29580).
